# Cardiolipin Biosynthesis CL(14:0/18:4(6Z,9Z,12Z,15Z)/16:0/22:5(7Z,10Z,13Z,16Z,19Z)) (PW203002)

Organism: Homo sapiens
Category: Metabolic

## Description
Cardiolipin (CL) is an important component of the inner mitochondrial membrane where it constitutes about 20% of the total lipid composition. It is essential for the optimal function of numerous enzymes that are involved in mitochondrial energy metabolism (Wikipedia). Cardiolipin biosynthesis occurs mainly in the mitochondria, but there also exists an alternative synthesis route for CDP-diacylglycerol that takes place in the endoplasmic reticulum. This second route may supplement this pathway. All membrane-localized enzymes are coloured dark green in the image. First, dihydroxyacetone phosphate (or glycerone phosphate) from glycolysis is used by the cytosolic enzyme glycerol-3-phosphate dehydrogenase [NAD(+)] to synthesize sn-glycerol 3-phosphate. Second, the mitochondrial outer membrane enzyme glycerol-3-phosphate acyltransferase esterifies an acyl-group to the sn-1 position of sn-glycerol 3-phosphate to form 1-acyl-sn-glycerol 3-phosphate (lysophosphatidic acid or LPA). Third, the enzyme 1-acyl-sn-glycerol-3-phosphate acyltransferase converts LPA into phosphatidic acid (PA or 1,2-diacyl-sn-glycerol 3-phosphate) by esterifying an acyl-group to the sn-2 position of the glycerol backbone. PA is then transferred to the inner mitochondrial membrane to continue cardiolipin synthesis. Fourth, magnesium-dependent phosphatidate cytidylyltransferase catalyzes the conversion of PA into CDP-diacylglycerol. Fifth, CDP-diacylglycerol--glycerol-3-phosphate 3-phosphatidyltransferase synthesizes phosphatidylglycerophosphate (PGP). Sixth, phosphatidylglycerophosphatase and protein-tyrosine phosphatase dephosphorylates PGP to form phosphatidylglycerol (PG). Last, cardiolipin synthase catalyzes the synthesis of cardiolipin by transferring a phosphatidyl group from a second CDP-diacylglycerol to PG. It requires a divalent metal cation cofactor.

## Reactions among these elements
1. Dihydroxyacetone phosphate + NADH => Glycerol 3-phosphate + NAD; catalysed by Glycerol-3-phosphate dehydrogenase [NAD(+)], cytoplasmic (GPD1)
2. Tetradecanoyl-CoA  + Glycerol 3-phosphate => Coenzyme A + LysoPA(14:0/0:0); catalysed by Glycerol-3-phosphate acyltransferase (GPAM), glycerol-3-phosphate acyltransferase
3. LysoPA(14:0/0:0) + Stearidonoyl-CoA => Coenzyme A + PA(14:0/18:4(6Z,9Z,12Z,15Z)); catalysed by 1-Acyl-sn-glycerol-3-phosphate acyltransferase epsilon

## Proteins
Glycerol-3-phosphate dehydrogenase [NAD(+)], cytoplasmic (GPD1, P21695); 1-Acyl-sn-glycerol-3-phosphate acyltransferase epsilon (AGPAT5, Q9NUQ2); Phosphatidate cytidylyltransferase 2 (CDS2, O95674); CDP-diacylglycerol--glycerol-3-phosphate 3-phosphatidyltransferase, mitochondrial (PGS1, Q32NB8); Phosphatidylglycerophosphatase and protein-tyrosine phosphatase 1 (PTPMT1, Q8WUK0); Cardiolipin synthase (CRLS1, Q9UJA2); Glycerol-3-phosphate acyltransferase

## Genes in the diagram
GPAM

## Metabolites
CDP-DG(16:0/22:5(7Z,10Z,13Z,16Z,19Z)); Coenzyme A; Cytidine monophosphate; Cytidine triphosphate; Dihydroxyacetone phosphate; Glycerol 3-phosphate; Hydrogen Ion; LysoPA(14:0/0:0); NAD; NADH; PA(14:0/18:4(6Z,9Z,12Z,15Z)); PG(16:0/16:0); Phosphate; Pyrophosphate; Stearidonoyl-CoA; Tetradecanoyl-CoA ; Water

## References
PMID 16678169, PMID 21173190, PMID 22409430, PMID 18238778, PMID 16460752